Lactobacillus plantarum strain P76 (Tjmoutinho/Lactobacillus): Anthocyanin biosynthesis
Organism: Lactiplantibacillus plantarum
6 reactions and 1 gene.
The model file names no subsystems; reactions are grouped by the subsystem or pathway that their identifiers have in BiGG, VMH, KEGG or MetaCyc, so a group may be only a fragment of its pathway.

1. hydroxycinnamoyl-CoA:anthocyanidin 3,5-diglucoside 5-O-glucoside-6'''-O-hydroxycinnamoyltransferase (rxn07670_c), EC 2.3.1.153
   4-Coumaroyl-CoA + Pelargonin <=> CoA + Pelargonidin 3-O-beta-D-glucoside 5-O-(6-coumaroyl-beta-D-glucoside)  (cytosol)
   Genes: 1590_._335_._peg_._1804

2. hydroxycinnamoyl-CoA:anthocyanidin 3,5-diglucoside 5-O-glucoside-6'''-O-hydroxycinnamoyltransferase (rxn07721_c), EC 2.3.1.153
   Caffeoyl-CoA + Cyanin <=> CoA + Cyanidin 3-glucoside 5-caffeoylglucoside  (cytosol)
   Genes: 1590_._335_._peg_._1804

3. hydroxycinnamoyl-CoA:anthocyanidin 3,5-diglucoside 5-O-glucoside-6'''-O-hydroxycinnamoyltransferase (rxn07734_c), EC 2.3.1.153
   Caffeoyl-CoA + Delphin <=> CoA + Delphinidin 3-glucoside 5-caffoyl-glucoside  (cytosol)
   Genes: 1590_._335_._peg_._1804

4. hydroxycinnamoyl-CoA:anthocyanidin 3,5-diglucoside 5-O-glucoside-6'''-O-hydroxycinnamoyltransferase (rxn07673_c), EC 2.3.1.153
   4-Coumaroyl-CoA + Delphin <=> CoA + Delphinidin 3-O-beta-D-glucoside 5-O-(6-coumaroyl-beta-D-glucoside)  (cytosol)
   Genes: 1590_._335_._peg_._1804

5. hydroxycinnamoyl-CoA:anthocyanidin 3,5-diglucoside 5-O-glucoside-6'''-O-hydroxycinnamoyltransferase (rxn07720_c), EC 2.3.1.153
   Caffeoyl-CoA + Pelargonin <=> CoA + Pelargonidin 3-glucoside 5-caffeoylglucoside  (cytosol)
   Genes: 1590_._335_._peg_._1804

6. hydroxycinnamoyl-CoA:anthocyanidin 3,5-diglucoside 5-O-glucoside-6'''-O-hydroxycinnamoyltransferase (rxn07672_c), EC 2.3.1.153
   4-Coumaroyl-CoA + Cyanin <=> CoA + Cyanidin 3-O-beta-D-glucoside 5-O-(6-coumaroyl-beta-D-glucoside)  (cytosol)
   Genes: 1590_._335_._peg_._1804